CL_bin_1_pep (JianfengLiu1/Biohydrogen_GEMs_iMeta): Folate biosynthesis
Organism: an organism or community that the file does not name
4 reactions and 2 genes.
The model file names no subsystems; reactions are grouped by the subsystem or pathway that their identifiers have in BiGG, VMH, KEGG or MetaCyc, so a group may be only a fragment of its pathway.

1. DACL
   4-aminobenzoate-glutamate + H2O + H+ <-> 4-Aminobenzoate + D-Glutamate  (cytosol)

2. Dihydropteroate synthase (DHPS)
   2 Amino 4 hydroxy 6 hydroxymethyl 7 8 dihydropteridine + 4-Aminobenzoate -> Dihydropteroate + H2O  (cytosol)
   Genes: CL_bin_1_GM000873

3. Dihydroneopterin aldolase (DHNPA)
   Dihydroneopterin -> 2 Amino 4 hydroxy 6 hydroxymethyl 7 8 dihydropteridine + Glycolaldehyde  (cytosol)

4. PABB, EC 2.6.1.85
   Chorismate + Ammonium -> 4-amino-4-deoxychorismate + H2O  (cytosol)
   Genes: CL_bin_1_GM002126

Genes: CL_bin_1_GM000873, CL_bin_1_GM002126